One subsystem of blankName (saracardoso/Metabolic_Models), a genome-scale metabolic model of Homo sapiens: 8 reactions and 7 genes.

- L-carnitine [cytosol] + malonyl-carnitin [peroxisome] -> L-carnitine [peroxisome] + malonyl-carnitin [cytosol]. MAR03027, no gene assigned. PMID 14598172, 18406340, 6361812, 8132483, 1735445, 1988962, 2351134, 2355017, 7892212. MetaNetX MNXR105420. Closed in the default model.
- L-carnitine [cytosol] + L-octanoylcarnitine [peroxisome] <-> L-carnitine [peroxisome] + L-octanoylcarnitine [cytosol]. MAR03033, encoded by SLC25A20 or SLC25A29. PMID 14598172, 18406340, 6361812, 8132483, 1735445, 1988962, 2351134, 2355017, 7892212. MetaNetX MNXR105416.
- CoA + L-octanoylcarnitine <-> L-carnitine + octanoyl-CoA in the peroxisome. MAR03034 (EC 2.3.1.137), encoded by CROT. PMID 1735445, 1988962, 2355017, 6361812, 7892212. KEGG R03779; MetaNetX MNXR108416, MNXR96425.
- L-carnitine [cytosol] + O-propanoylcarnitine [peroxisome] <-> L-carnitine [peroxisome] + O-propanoylcarnitine [cytosol]. MAR03035, encoded by SLC25A20 or SLC25A29. MetaNetX MNXR96897.
- CoA + O-propanoylcarnitine <-> L-carnitine + propanoyl-CoA in the peroxisome. MAR03037 (EC 2.3.1.137), encoded by CRAT. PMID 2351134, 12562770. MetaNetX MNXR124918.
- CoA + malonyl-carnitin -> L-carnitine + malonyl-CoA in the peroxisome. MAR03028 (EC 2.3.1.21), encoded by CPT1A or CPT1C or CPT1B. PMID 1735445, 1988962, 2355017, 6361812, 7892212. KEGG R01923; MetaNetX MNXR105343, MNXR107232. Closed in the default model.
- L-carnitine [cytosol] + O-acetylcarnitine [peroxisome] -> L-carnitine [peroxisome] + O-acetylcarnitine [cytosol]. MAR03029, encoded by CRAT. PMID 14598172, 1735445, 18406340, 1988962, 2351134, 2355017, 6361812, 7892212, 8132483. MetaNetX MNXR96898. Closed in the default model.
- CoA + O-acetylcarnitine -> acetyl-CoA + L-carnitine in the peroxisome. MAR03030 (EC 2.3.1.7), encoded by CRAT. PMID 2351134, 12562770, 14598172, 2351134, 6361812, 8132483. KEGG R02396; MetaNetX MNXR96926. Closed in the default model.

Subsystem: Carnitine shuttle (peroxisomal)